One subsystem of v4.1.2 (Halion1/dFBA-Y.lipo), a genome-scale metabolic model of Yarrowia lipolytica: 35 reactions and 41 genes.

reaction | equation | compartment | EC | gene rule | PMID
acetyl-CoA C-acetyltransferase | 2 acetyl-CoA -> acetoacetyl-CoA + coenzyme A | cytoplasm | 2.3.1.9 | YALI0B08536g or YALI0E11099g | -
catalase | 2 hydrogen peroxide -> 2 H2O + oxygen | cytoplasm | 1.11.1.6 | YALI0E34265g or YALI0E34749g or YALI0F30987g | 3536508
catalase | 2 hydrogen peroxide -> 2 H2O + oxygen | peroxisome | 1.11.1.6 | YALI0E34265g or YALI0E34749g or YALI0F30987g | 9931255
citrate to cis-aconitate(3-), cytoplasmic | citrate <-> cis-aconitate + H2O | cytoplasm | 4.2.1.3 | YALI0D09361g or YALI0E14949g | 15975908
cis-aconitate(3-) to isocitrate | cis-aconitate + H2O <-> isocitrate | cytoplasm | 4.2.1.3 | YALI0D09361g or YALI0E14949g | 15975908
isocitrate lyase | isocitrate -> glyoxylate + succinate | cytoplasm | 4.1.3.1, 4.1.3.30 | YALI0C16885g or YALI0F31999g | -
alanine glyoxylate aminotransferase | glyoxylate + L-alanine -> L-glycine + pyruvate | cytoplasm | 2.6.1.44 | YALI0E16643g | -
glycine hydroxymethyltransferase | L-serine + THF <-> 5,10-methylenetetrahydrofolate + H2O + L-glycine | cytoplasm | 2.1.2.1 | YALI0D22484g or YALI0E16346g | 8852837
malate synthase | acetyl-CoA + glyoxylate + H2O -> (S)-malate + coenzyme A + H+ | cytoplasm | 2.3.3.9 | YALI0D19140g or YALI0E15708g | -
malate dehydrogenase, cytoplasmic | (S)-malate + NAD <-> H+ + NADH + oxaloacetate | cytoplasm | 1.1.1.37 | YALI0E14190g | 11914276
glutamine synthetase | ammonium + ATP + L-glutamate -> ADP + H+ + L-glutamine + phosphate | cytoplasm | 6.3.1.2 | YALI0F00506g | 9611819
glycine hydroxymethyltransferase | L-serine + THF <-> 5,10-methylenetetrahydrofolate + H2O + L-glycine | mitochondrion | 2.1.2.1 | YALI0D22484g or YALI0E16346g | 22672422, 8852837
glycine cleavage system | L-glycine + NAD + THF -> 5,10-methylenetetrahydrofolate + ammonium + carbon dioxide + NADH | mitochondrion | 1.4.4.2, 1.8.1.4, 2.1.2.10 | YALI0E00242g and YALI0F02849g and YALI0D20768g and YALI0A09856g | -
glycine-cleavage complex (lipoamide) | H+ + L-glycine + lipoamide -> carbon dioxide + S(8)-aminomethyldihydrolipoamide | mitochondrion | 1.4.4.2, 1.8.1.4, 2.1.2.10 | YALI0E00242g and YALI0F02849g and YALI0D20768g and YALI0A09856g | -
glycine-cleavage system (lipoamide) | S(8)-aminomethyldihydrolipoamide + THF -> 5,10-methylenetetrahydrofolate + ammonium + dihydrolipoamide | mitochondrion | 1.4.4.2, 1.8.1.4, 2.1.2.10 | YALI0E00242g and YALI0F02849g and YALI0D20768g and YALI0A09856g | -
glycine-cleavage complex (lipoamide) | dihydrolipoamide + NAD -> H+ + lipoamide + NADH | mitochondrion | 1.2.4.2, 1.4.4.2, 1.8.1.4, 2.1.2.10, 2.3.1.61 | YALI0E00242g and YALI0F02849g and YALI0D20768g and YALI0A09856g | -
oxoglutarate dehydrogenase (lipoamide) | 2-oxoglutarate + H+ + lipoamide -> carbon dioxide + S(8)-succinyldihydrolipoamide | mitochondrion | 1.2.4.2, 1.8.1.4, 2.3.1.61 | YALI0E16929g and YALI0D20768g and YALI0E33517g | 10224250
oxoglutarate dehydrogenase (dihydrolipoamide S-succinyltransferase) | coenzyme A + S(8)-succinyldihydrolipoamide -> dihydrolipoamide + succinyl-CoA | mitochondrion | 1.2.4.2, 1.8.1.4, 2.3.1.61 | YALI0E16929g and YALI0D20768g and YALI0E33517g | 2178788
glycine-cleavage complex (lipoylprotein) | H+ + L-glycine + lipoylprotein -> carbon dioxide + S(8)-aminomethyldihydrolipoylprotein | mitochondrion | 1.4.4.2, 1.8.1.4, 2.1.2.10 | YALI0E00242g and YALI0F02849g and YALI0D20768g and YALI0A09856g | -
glycine-cleavage complex (lipoylprotein) | S(8)-aminomethyldihydrolipoylprotein + THF -> 5,10-methylenetetrahydrofolate + ammonium + dihydrolipoylprotein | mitochondrion | 1.4.4.2, 1.8.1.4, 2.1.2.10 | YALI0E00242g and YALI0F02849g and YALI0D20768g and YALI0A09856g | -
glycine-cleavage complex (lipoylprotein) | dihydrolipoylprotein + NAD -> H+ + lipoylprotein + NADH | mitochondrion | 1.4.4.2, 1.8.1.4, 2.1.2.10 | YALI0E00242g and YALI0F02849g and YALI0D20768g and YALI0A09856g | -
malate dehydrogenase | (S)-malate + NAD <-> H+ + NADH + oxaloacetate | mitochondrion | 1.1.1.37 | YALI0D16753g or YALI0E14190g | 9175438
2-methylcitrate synthase | H2O + oxaloacetate + propionyl-CoA -> 2-methylcitrate + coenzyme A + H+ | mitochondrion | 2.3.3.1 | YALI0E00638g or YALI0E02684g | 16332871
citrate synthase | acetyl-CoA + H2O + oxaloacetate -> citrate + coenzyme A + H+ | mitochondrion | 2.3.3.1 | YALI0E00638g or YALI0E02684g | 9140965
citrate to cis-aconitate(3-) | citrate <-> cis-aconitate + H2O | mitochondrion | 4.2.1.3 | YALI0D09361g or YALI0E14949g | 21623372
cis-aconitate(3-) to isocitrate | cis-aconitate + H2O <-> isocitrate | mitochondrion | 4.2.1.3 | YALI0D09361g or YALI0E14949g | 21623372
malate synthase | acetyl-CoA + glyoxylate + H2O -> (S)-malate + coenzyme A + H+ | peroxisome | 2.3.3.9 | YALI0D19140g or YALI0E15708g | 11846793
malate dehydrogenase, peroxisomal | (S)-malate + NAD <-> H+ + NADH + oxaloacetate | peroxisome | 1.1.1.37 | YALI0D16753g or YALI0E14190g | 9175438
citrate synthase, peroxisomal | acetyl-CoA + H2O + oxaloacetate -> coenzyme A + H+ + citrate | peroxisome | 2.3.3.16 | YALI0E00638g or YALI0E02684g | 10587442
methylisocitrate lyase | (2S,3R)-3-hydroxybutane-1,2,3-tricarboxylic acid -> pyruvate + succinate | mitochondrion | 4.1.3.30 | YALI0C16885g or YALI0F31999g | 16332871
pyruvate dehydrogenase | coenzyme A + NAD + pyruvate -> acetyl-CoA + carbon dioxide + NADH | mitochondrion | 1.2.4.1, 1.8.1.4, 2.3.1.12 | YALI0E27005g and YALI0F20702g and YALI0D20768g and YALI0B09845g and YALI0D23683g | 8433986
acetyl-CoA C-acetyltransferase | 2 acetyl-CoA -> acetoacetyl-CoA + coenzyme A | mitochondrion | 2.3.1.9 | YALI0B08536g or YALI0E11099g | -
N-formyl-L-kynurenine amidohydrolase | H2O + N-formyl-L-kynurenine -> formate + H+ + L-kynurenine | cytoplasm | 3.5.1.9 | YALI0C06732g or YALI0E03806g | 18205391
formate dehydrogenase | formate + NAD -> carbon dioxide + NADH | cytoplasm | 1.2.1.2 | YALI0A12353g or YALI0B19976g or YALI0B22506g or YALI0C08074g or YALI0C14344g or YALI0E14256g or YALI0E15840g or YALI0F13937g or YALI0F15983g or YALI0F28765g | -
tetrahydrofolate aminomethyltransferase | 5,10-methenyl-THF + H2O -> 5-formyltetrahydrofolic acid + H+ | mitochondrion | 1.4.4.2, 1.8.1.4, 2.1.2.10 | YALI0E00242g and YALI0F02849g and YALI0D20768g and YALI0A09856g | -

Subsystem: Glyoxylate and dicarboxylate metabolism